# Cardiolipin Biosynthesis CL(11:0/18:0/18:0/20:0) (SMP0185101)

Organism: Homo sapiens
Category: Metabolite Pathway / Metabolic

## Description
Cardiolipin (CL) is an important component of the inner mitochondrial membrane where it constitutes about 20% of the total lipid composition. It is essential for the optimal function of numerous enzymes that are involved in mitochondrial energy metabolism (Wikipedia). Cardiolipin biosynthesis occurs mainly in the mitochondria, but there also exists an alternative synthesis route for CDP-diacylglycerol that takes place in the endoplasmic reticulum. This second route may supplement this pathway. All membrane-localized enzymes are coloured dark green in the image. First, dihydroxyacetone phosphate (or glycerone phosphate) from glycolysis is used by the cytosolic enzyme glycerol-3-phosphate dehydrogenase [NAD(+)] to synthesize sn-glycerol 3-phosphate. Second, the mitochondrial outer membrane enzyme glycerol-3-phosphate acyltransferase esterifies an acyl-group to the sn-1 position of sn-glycerol 3-phosphate to form 1-acyl-sn-glycerol 3-phosphate (lysophosphatidic acid or LPA). Third, the enzyme 1-acyl-sn-glycerol-3-phosphate acyltransferase converts LPA into phosphatidic acid (PA or 1,2-diacyl-sn-glycerol 3-phosphate) by esterifying an acyl-group to the sn-2 position of the glycerol backbone. PA is then transferred to the inner mitochondrial membrane to continue cardiolipin synthesis. Fourth, magnesium-dependent phosphatidate cytidylyltransferase catalyzes the conversion of PA into CDP-diacylglycerol. Fifth, CDP-diacylglycerol--glycerol-3-phosphate 3-phosphatidyltransferase synthesizes phosphatidylglycerophosphate (PGP). Sixth, phosphatidylglycerophosphatase and protein-tyrosine phosphatase dephosphorylates PGP to form phosphatidylglycerol (PG). Last, cardiolipin synthase catalyzes the synthesis of cardiolipin by transferring a phosphatidyl group from a second CDP-diacylglycerol to PG. It requires a divalent metal cation cofactor.

## Reactions among these elements
1. Dihydroxyacetone phosphate + NADH => Glycerol 3-phosphate + NAD; catalyst: Glycerol-3-phosphate dehydrogenase [NAD(+)], cytoplasmic (GPD1)

## Proteins
Glycerol-3-phosphate dehydrogenase [NAD(+)], cytoplasmic (GPD1, P21695); 1-Acyl-sn-glycerol-3-phosphate acyltransferase epsilon (AGPAT5, Q9NUQ2); Phosphatidate cytidylyltransferase 2 (CDS2, O95674); CDP-diacylglycerol--glycerol-3-phosphate 3-phosphatidyltransferase, mitochondrial (PGS1, Q32NB8); Phosphatidylglycerophosphatase and protein-tyrosine phosphatase 1 (PTPMT1, Q8WUK0); Cardiolipin synthase (CRLS1, Q9UJA2); Glycerol-3-phosphate acyltransferase

## Genes in the diagram
GPAM

## Metabolites
CDP-DG(18:0/20:0); Coenzyme A; Cytidine monophosphate; Cytidine triphosphate; Dihydroxyacetone phosphate; Glycerol 3-phosphate; Hydrogen Ion; NAD; NADH; PG(16:0/16:0); Phosphate; Pyrophosphate; Stearoyl-CoA; Undecanoyl-CoA; Water

## References
PMID 16678169, PMID 21173190, PMID 22409430, PMID 18238778, PMID 16460752, PMID 24549054, PMID 7772607, PMID 14702039, PMID 17974005